pyrimidine deoxyribonucleotides de novo biosynthesis I in an organism or community that the file does not name
Subsystem of 376_genome (pavan-kumar-s/community_modelling), a genome-scale metabolic model of an organism or community that the file does not name. It holds 50 reactions and 27 genes.

reaction | equation | compartment | EC | gene rule | PMID
ATP phosphohydrolase (protein-secreting) | H2O + ATP -> H+ + ADP + Phosphate | cytosol | 7.1.2.2, 3.6.3.14 | (NODE_1_881653_883485 or NODE_1_218065_219621 or NODE_1_1935826_1934459 or NODE_2_592599_591334 or NODE_3_549523_547784 or NODE_3_547668_546061 or NODE_4_368924_367368 or NODE_5_164674_165885 or NODE_6_61246_63051 or NODE_7_370037_368319 or NODE_7_271953_272726) and (NODE_2_400216_398390 or NODE_3_627232_625481 or NODE_3_217136_215598 or NODE_3_621512_621051) and (NODE_3_625442_624132 or NODE_3_221978_220545) and NODE_3_215441_214551 and NODE_3_624006_623413 and NODE_3_628694_628107 and (NODE_3_428201_425403 or NODE_5_207974_205227) and NODE_6_397413_398156 | -
NAD+ phosphohydrolase | H2O + NAD -> 2 H+ + AMP + Nicotinamide ribonucleotide | cytosol | 3.6.1.23, 3.6.1.9, 3.6.1.19 | NODE_1_963375_963800 or NODE_5_261420_261998 | -
ATP:2'-deoxy-5-hydroxymethylcytidine-5'-diphosphate phosphotransferase | ATP + 2'-Deoxy-5-hydroxymethylcytidine-5'-diphosphate <-> ADP + 2'-Deoxy-5-hydroxymethylcytidine-5'-triphosphate | cytosol | 2.7.4.6 | NODE_10_151721_151263 | -
ATP:UDP phosphotransferase | ATP + UDP <-> ADP + UTP | cytosol | 2.7.4.6 | NODE_10_151721_151263 | -
UTP phosphohydrolase | H2O + UTP -> H+ + Phosphate + UDP | cytosol | 3.6.1.15 | - | -
Uridine triphosphate pyrophosphohydrolase | H2O + UTP -> 2 H+ + PPi + UMP | cytosol | 3.6.1.23, 3.6.1.9, 3.6.1.19 | NODE_1_963375_963800 or NODE_5_261420_261998 | -
FAD nucleotidohydrolase | H2O + FAD -> 2 H+ + AMP + FMN | cytosol | 3.6.1.23, 3.6.1.9, 3.6.1.19 | NODE_1_963375_963800 or NODE_5_261420_261998 | -
TMDSf | 5-10-Methylenetetrahydrofolate + dUMP + FMNH2 <-> H+ + FMN + Tetrahydrofolate + dTMP | cytosol | 2.1.1.45 | NODE_7_164623_165414 | -
ATP:dTMP phosphotransferase | H+ + ATP + dTMP <-> ADP + dTDP | cytosol | 2.7.4.12, 2.7.4.13, 2.7.4.9 | - | -
ATP:dTDP phosphotransferase | ATP + dTDP <-> ADP + TTP | cytosol | 2.7.4.6 | NODE_10_151721_151263 | -
NUCLEOSIDE-TRIPHOSPHATASE-RXN | H2O + TTP -> H+ + Phosphate + dTDP | cytosol | 3.6.1.15 | - | -
UDP-glucose glucophosphohydrolase | H2O + UDP-glucose -> 2 H+ + UMP + Glucose-1-phosphate | cytosol | 3.6.1.23, 3.6.1.9, 3.6.1.19 | NODE_1_963375_963800 or NODE_5_261420_261998 | -
ATP:GDP phosphotransferase | ATP + GDP <-> ADP + GTP | cytosol | 2.7.4.6 | NODE_10_151721_151263 | -
GTP phosphohydrolase (vesicle-releasing) | H2O + GTP -> H+ + Phosphate + GDP | cytosol | 3.6.1.15 | - | -
GTP diphosphohydrolase (diphosphate-forming) | H2O + GTP -> 2 H+ + PPi + GMP | cytosol | 3.6.1.23, 3.6.1.9, 3.6.1.19 | NODE_1_963375_963800 or NODE_5_261420_261998 | -
3'-phosphoadenylyl-sulfate sulfohydrolase | H2O + 3-phosphoadenylylsulfate -> 2 H+ + Adenosine 3-5-bisphosphate + Sulfate | cytosol | 3.6.1.23, 3.6.1.9, 3.6.1.19 | NODE_1_963375_963800 or NODE_5_261420_261998 | -
Thiamin diphosphate phosphohydrolase | H2O + TPP -> 2 H+ + Phosphate + Thiamine phosphate | cytosol | 3.6.1.15 | - | -
XTP pyrophosphohydrolase | H2O + XTP -> 2 H+ + PPi + XMP | cytosol | 3.6.1.23, 3.6.1.9, 3.6.1.19 | NODE_1_963375_963800 or NODE_5_261420_261998 | -
Deamino-NAD+ nucleotidohydrolase | H2O + Deamido-NAD -> 2 H+ + AMP + Nicotinate ribonucleotide | cytosol | 3.6.1.23, 3.6.1.9, 3.6.1.19 | NODE_1_963375_963800 or NODE_5_261420_261998 | -
Dephospho-CoA nucleotidohydrolase | H2O + Dephospho-CoA -> 2 H+ + AMP + Phosphopantetheine | cytosol | 3.6.1.23, 3.6.1.9, 3.6.1.19 | NODE_1_963375_963800 or NODE_5_261420_261998 | -
Dinucleotide nucleotidohydrolase | H2O + Dinucleotide -> 2 Mononucleotide | cytosol | 3.6.1.23, 3.6.1.9, 3.6.1.19 | NODE_1_963375_963800 or NODE_5_261420_261998 | -
nucleoside-triphosphatase (XTP) | H2O + XTP -> H+ + Phosphate + XDP | cytosol | 3.6.1.15 | - | -
inosine triphosphate pyrophosphatase | H2O + 6-Thioinosine-5'-triphosphate -> H+ + PPi + 6-Thioinosine 5'-monophosphate | cytosol | 3.6.1.23, 3.6.1.9, 3.6.1.19 | NODE_1_963375_963800 or NODE_5_261420_261998 | -
ATP:nucleoside-diphosphate phosphotransferase | ATP + NDP <-> ADP + NTP | cytosol | 2.7.4.6 | NODE_10_151721_151263 | -
NTP phosphohydrolase | H2O + NTP -> H+ + Phosphate + NDP | cytosol | 3.6.1.15 | - | -
CTP phosphohydrolase | H2O + CTP -> H+ + Phosphate + CDP | cytosol | 3.6.1.15 | - | -
ATP:CDP phosphotransferase | ATP + CDP <-> ADP + CTP | cytosol | 2.7.4.6 | NODE_10_151721_151263 | -
2'-Deoxycytidine diphosphate:oxidized-thioredoxin 2'-oxidoreductase | CDP + trdrd -> H2O + dCDP + trdox | cytosol | 1.17.4.1 | - | -
ATP:dCDP phosphotransferase | ATP + dCDP <-> ADP + dCTP | cytosol | 2.7.4.6 | NODE_10_151721_151263 | -
nucleoside triphosphate phosphohydrolase | H2O + dCTP -> H+ + Phosphate + dCDP | cytosol | 3.6.1.15 | - | -
2'-Deoxyribonucleoside diphosphate:oxidized-thioredoxin 2'-oxidoreductase | H2O + trdox + 2'-Deoxyribonucleoside diphosphate <-> trdrd + Ribonucleoside diphosphate | cytosol | 1.17.4.1 | - | -
2'-Deoxyadenosine 5'-diphosphate:oxidized-thioredoxin 2'-oxidoreductase | ADP + trdrd -> H2O + dADP + trdox | cytosol | 1.17.4.1 | - | -
ATP:dADP phosphotransferase | ATP + dADP <-> ADP + dATP | cytosol | 2.7.4.6 | NODE_10_151721_151263 | -
nucleoside triphosphate phosphohydrolase | H2O + dATP -> H+ + Phosphate + dADP | cytosol | 3.6.1.15 | - | -
2'-Deoxyguanosine 5'-diphosphate:oxidized-thioredoxin 2'-oxidoreductase | GDP + trdrd -> H2O + dGDP + trdox | cytosol | 1.17.4.1 | - | -
ATP:dGDP phosphotransferase | ATP + dGDP <-> ADP + dGTP | cytosol | 2.7.4.6 | NODE_10_151721_151263 | -
2'-Deoxyguanosine 5'-triphosphate diphosphohydrolase | H2O + dGTP -> 2 H+ + PPi + dGMP | cytosol | 3.6.1.23, 3.6.1.9, 3.6.1.19 | NODE_1_963375_963800 or NODE_5_261420_261998 | -
nucleoside triphosphate phosphohydrolase | H2O + dGTP -> H+ + Phosphate + dGDP | cytosol | 3.6.1.15 | - | -
2'-Deoxyuridine 5'-diphosphate:oxidized-thioredoxin 2'-oxidoreductase | UDP + trdrd -> H2O + dUDP + trdox | cytosol | 1.17.4.1 | - | -
ATP:dUMP phosphotransferase | H+ + ATP + dUMP <-> ADP + dUDP | cytosol | 2.7.4.12, 2.7.4.13, 2.7.4.9 | - | -
ATP:dUDP phosphotransferase | ATP + dUDP <-> ADP + dUTP | cytosol | 2.7.4.6 | NODE_10_151721_151263 | -
dUTP nucleotidohydrolase | H2O + dUTP -> 2 H+ + PPi + dUMP | cytosol | 3.6.1.23, 3.6.1.9, 3.6.1.19 | NODE_1_963375_963800 or NODE_5_261420_261998 | -
5,10-Methylenetetrahydrofolate:dUMP C-methyltransferase | 5-10-Methylenetetrahydrofolate + dUMP -> Dihydrofolate + dTMP | cytosol | 2.1.1.45 | NODE_7_164623_165414 | -
dUTP nucleotidohydrolase | H2O + dUTP -> H+ + Phosphate + dUDP | cytosol | 3.6.1.15 | - | -
ITP phosphohydrolase | H2O + ITP -> H+ + Phosphate + IDP | cytosol | 3.6.1.15 | - | -
ATP:IDP phosphotransferase | ATP + IDP <-> ADP + ITP | cytosol | 2.7.4.6 | NODE_10_151721_151263 | -
Inosine 5'-triphosphate pyrophosphohydrolase | H2O + ITP -> 2 H+ + PPi + IMP | cytosol | 3.6.1.23, 3.6.1.9, 3.6.1.19 | NODE_1_963375_963800 or NODE_5_261420_261998 | -
ATP:dIDP phosphotransferase | ATP + dIDP <-> ADP + dITP | cytosol | 2.7.4.6 | NODE_10_151721_151263 | -
2'-Deoxyinosine-5'-triphosphate pyrophosphohydrolase | H2O + dITP -> 2 H+ + PPi + dIMP | cytosol | 3.6.1.23, 3.6.1.9, 3.6.1.19 | NODE_1_963375_963800 or NODE_5_261420_261998 | -
nucleoside-triphosphatase (dITP) | H2O + dITP -> H+ + Phosphate + dIDP | cytosol | 3.6.1.15 | - | -